Propanoate metabolism in Bacillus infantis NRRL B-14911
Subsystem of AGORA 1.03 Bacillus infantis NRRL B-14911, a genome-scale metabolic model of Bacillus infantis NRRL B-14911. It holds 12 reactions and 22 genes.

1. 2-Hydroxybutyrate:NAD+ Oxidoreductase (2HBO), EC 1.1.1.27
   2-Hydroxybutyrate + NAD+ <-> 2-Oxobutanoate + H+ + NADH  (cytosol)
   Genes: g.210869.CDS.785

2. Acetoacetyl Coenzyme A:Acetate Coa-Transferase (AACOAT), EC 6.2.1.16
   acetoacetate + ATP + CoA -> Acetoacetyl-CoA + AMP + Diphosphate  (cytosol)
   Genes: g.210869.CDS.2791 and (g.210869.CDS.1857 or g.210869.CDS.2791 or g.210869.CDS.286 or g.210869.CDS.1262 or g.210869.CDS.629 or g.210869.CDS.1927 or g.210869.CDS.1020 or g.210869.CDS.2923 or g.210869.CDS.1721)

3. 2-Methylisocitrate Dehydratase (MICITDr), EC 4.2.1.99
   (Z)-but-2-ene-1,2,3-tricarboxylate + H2O <-> (2S,3R)-3-hydroxybutane-1,2,3-tricarboxylate  (cytosol)
   Genes: g.210869.CDS.2158

4. Methylmalonyl-CoA mutase (MMM2r)
   Succinyl-CoA <-> (R)-methylmalonyl-CoA(5-)  (cytosol)
   Genes: g.210869.CDS.4786 or g.210869.CDS.3075 or g.210869.CDS.3004

5. methylmalonyl-CoA epimerase (MME), EC 5.1.99.1
   (R)-methylmalonyl-CoA(5-) <-> (S)-methylmalonyl-CoA(5-)  (cytosol)
   Genes: g.210869.CDS.3589

6. (S)-Methylmalonyl-CoA hydrolase (MMCOAH)
   H2O + (S)-methylmalonyl-CoA(5-) -> Methylmalonate + CoA + H+  (cytosol)
   Genes: g.210869.CDS.1896 or g.210869.CDS.156

7. S 2 Methyl 3 oxopropanoyl CoA pyruvate carboxyltransferase (PYRCT)
   (S)-methylmalonyl-CoA(5-) + pyruvate <-> Oxaloacetate + Propanoyl-CoA  (cytosol)
   Genes: g.210869.CDS.902

8. Malonyl CoA pyruvate carboxytransferase (MALCOAPYRCT)
   Malonyl-CoA + pyruvate <-> Acetyl-CoA + Oxaloacetate  (cytosol)
   Genes: g.210869.CDS.902

9. Phosphate acetyltransferase (PTA2), EC 2.3.1.222, 2.3.1.8
   phosphate + Propanoyl-CoA -> CoA + Propanoyl phosphate  (cytosol)
   Genes: g.210869.CDS.4219

10. Propionate kinase (PPAKr), EC 2.7.2.15
   ADP + Propanoyl phosphate <-> ATP + propionate  (cytosol)
   Genes: g.210869.CDS.4725

11. Acetate Coenzyme A Ligase (ADP-Forming) (ACCOAL), EC 6.2.1.13
   ATP + CoA + propionate -> ADP + phosphate + Propanoyl-CoA  (cytosol)
   Genes: unknown gene and g.210869.CDS.4233

12. 3-Oxopropanoate:NADP+ oxidoreductase (decarboxylating, CoA-acetylating) (MMSAD5)
   CoA + 3-oxopropanoate + NADP+ <-> H+ + Malonyl-CoA + NADPH  (cytosol)
   Genes: g.210869.CDS.2225

Genes: g.210869.CDS.785, g.210869.CDS.2791, g.210869.CDS.1857, g.210869.CDS.286, g.210869.CDS.1262, g.210869.CDS.629, g.210869.CDS.1927, g.210869.CDS.1020, g.210869.CDS.2923, g.210869.CDS.1721, g.210869.CDS.4233, g.210869.CDS.902, g.210869.CDS.2158, g.210869.CDS.1896, g.210869.CDS.156, g.210869.CDS.3589, g.210869.CDS.4786, g.210869.CDS.3075, g.210869.CDS.3004, g.210869.CDS.2225, g.210869.CDS.4725, g.210869.CDS.4219